Reactions with no subsystem in an organism or community that the file does not name (part 30 of 113)
Subsystem of modelKMX_hLF (edkerk/pcSecYeastSpecies), a genome-scale metabolic model of an organism or community that the file does not name. It holds 17128 reactions and 738 genes.

- 3 GDP-alpha-D-mannose[Golgi] + KLMA 40486 OG M1 M8 GNG G4[Golgi] => 3 GDP[Golgi] + KLMA 40486 OG M1 M8 GNG G4 GOG G1[Golgi] in the Golgi. KLMA 40486 OG M1 M8 GNG G4 GLOG Golgi O linked manosylation I sec Kre2p ktr1p ktr3p complex, no gene assigned.
- 2 GDP-alpha-D-mannose[Golgi] + KLMA 40486 OG M1 M8 GNG G4 GOG G1[Golgi] => 2 GDP[Golgi] + KLMA 40486 OG M1 M8 GNG G4 GOG G2[Golgi] in the Golgi. KLMA 40486 OG M1 M8 GNG G4 GLOG Golgi O linked manosylation II sec Mnn1p complex, no gene assigned.
- KLMA 40486 OG M1 M8 GNG G4 GOG G2[Golgi] => KLMA 40486 OG M1 M8 GNG G4 GOG G2 mature[Golgi] in the Golgi. KLMA_40486_OG_M1_M8_GNG_G4_GOG_G2 Mature, no gene assigned.
- KLMA 40488 peptide => KLMA 40488 folding in the mitochondrion. KLMA_40488 folding into m, no gene assigned.
- KLMA 40488 folding => KLMA 40488 misfolding in the mitochondrion. KLMA_40488 Misfolding, no gene assigned.
- KLMA 40488 misfolding => KLMA 40488 subunit in the mitochondrion. KLMA_40488 Misfolding, no gene assigned.
- KLMA_40491_OG_M1_M9_misf => KLMA_40491_OG_M1_M9_misf_G1 in the endoplasmic reticulum. KLMA 40491 OG M1 M9 ERAD2B, no gene assigned.
- KLMA_40491_OG_M1_M9_misf_G3 => KLMA_40491_OG_M1_M9_misf_G4 in the endoplasmic reticulum. KLMA 40491 OG M1 M9 GPImisfoldII, no gene assigned.
- KLMA_40491_OG_M1_M9_misf_G4 => KLMA_40491_OG_M1_M9_misf_G5 in the endoplasmic reticulum. KLMA_40491_OG_M1_M9_Survaliancecplx formation of misfoled protein_Yos9p_Hrd3p_Hrd1p_Usa1p_Der1p, no gene assigned.
- KLMA 40491 misfolding => KLMA 40491 subunit in the cytoplasm. KLMA_40491_degradation_misfolding_c, no gene assigned.
- 440 ATP + 440 H2O + KLMA 40491 subunit => 440 H+ + 440 ADP + 440 phosphate + 19 L-glycine + 40 L-serine + 20 L-glutamate + 11 L-glutamine + 18 L-aspartate + 29 L-alanine + 16 L-asparagine + 7 L-arginine + 17 L-threonine + 2 L-tryptophan + 3 L-methionine + 32 L-leucine + 28 L-valine + 25 L-isoleucine + 25 L-lysine + 18 L-proline + 3 L-histidine + 15 L-phenylalanine + 12 L-tyrosine in the cytoplasm. r_KLMA_40491_subunit_degradation, no gene assigned.
- KLMA_40491_OG_M1_M9_misf => KLMA_40491_OG_M1_M9_misf2 in the endoplasmic reticulum. KLMA 40491 OG M1 M9 cycle accumulation, no gene assigned.
- 2 GDP-alpha-D-mannose[Golgi] + KLMA 40491 OG M1 M8[Golgi] => 2 GDP[Golgi] + KLMA 40491 OG M1 M8 GNG G1[Golgi] in the Golgi. KLMA 40491 OG M1 M8 GLNG Golgi N linked glycosylation I sec Och1p complex, no gene assigned.
- 2 GDP-alpha-D-mannose[Golgi] + KLMA 40491 OG M1 M8 GNG G1[Golgi] => 2 GDP[Golgi] + KLMA 40491 OG M1 M8 GNG G2[Golgi] in the Golgi. KLMA 40491 OG M1 M8 GLNG Golgi N linked glycosylation II sec MPOLI complex, no gene assigned.
- 15.6 GDP-alpha-D-mannose[Golgi] + KLMA 40491 OG M1 M8 GNG G2[Golgi] => 15.6 GDP[Golgi] + KLMA 40491 OG M1 M8 GNG G3[Golgi] in the Golgi. KLMA 40491 OG M1 M8 GLNG Golgi N linked glycosylation III sec MPoLII complex, no gene assigned.
- 2 GDP-alpha-D-mannose[Golgi] + KLMA 40491 OG M1 M8 GNG G3[Golgi] => 2 GDP[Golgi] + KLMA 40491 OG M1 M8 GNG G4[Golgi] in the Golgi. KLMA 40491 OG M1 M8 GLNG Golgi N linked glycosylation II sec Mnn1p Mnn2p Mnn5p complex, no gene assigned.
- 3 GDP-alpha-D-mannose[Golgi] + KLMA 40491 OG M1 M8 GNG G4[Golgi] => 3 GDP[Golgi] + KLMA 40491 OG M1 M8 GNG G4 GOG G1[Golgi] in the Golgi. KLMA 40491 OG M1 M8 GNG G4 GLOG Golgi O linked manosylation I sec Kre2p ktr1p ktr3p complex, no gene assigned.
- 2 GDP-alpha-D-mannose[Golgi] + KLMA 40491 OG M1 M8 GNG G4 GOG G1[Golgi] => 2 GDP[Golgi] + KLMA 40491 OG M1 M8 GNG G4 GOG G2[Golgi] in the Golgi. KLMA 40491 OG M1 M8 GNG G4 GLOG Golgi O linked manosylation II sec Mnn1p complex, no gene assigned.
- KLMA 40491 OG M1 M8 GNG G4 GOG G2[Golgi] => KLMA 40491 OG M1 M8 GNG G4 GOG G2 mature[Golgi] in the Golgi. KLMA_40491_OG_M1_M8_GNG_G4_GOG_G2 Mature, no gene assigned.
- PDI-ox + KLMA_40509_Kar2ATPcplx => PDI + KLMA_40509_DSB in the endoplasmic reticulum. KLMA_40509_DSB_PDI_II_PDI1_ERV2_Ero1p_complex Formation of folding complex with Kar2ATP and disulfide bond formation, no gene assigned.
- KLMA_40509_DSB_OG_M1_M9_misf_G3 => KLMA_40509_DSB_OG_M1_M9_misf_G4 in the endoplasmic reticulum. KLMA 40509 DSB OG M1 M9 GPImisfoldII, no gene assigned.
- KLMA_40509_DSB_OG_M1_M9_misf_G4 => KLMA_40509_DSB_OG_M1_M9_misf_G5 in the endoplasmic reticulum. KLMA_40509_DSB_OG_M1_M9_Survaliancecplx formation of misfoled protein_Yos9p_Hrd3p_Hrd1p_Usa1p_Der1p, no gene assigned.
- KLMA 40509 misfolding => KLMA 40509 subunit in the cytoplasm. KLMA_40509_degradation_misfolding_c, no gene assigned.
- 685 ATP + 685 H2O + KLMA 40509 subunit => 685 H+ + 685 ADP + 685 phosphate + 36 L-glycine + 47 L-serine + 37 L-glutamate + 14 L-glutamine + 35 L-aspartate + 22 L-alanine + 27 L-asparagine + 17 L-arginine + 37 L-threonine + 3 L-cysteine + 12 L-tryptophan + 16 L-methionine + 47 L-leucine + 28 L-valine + 26 L-isoleucine + 35 L-lysine + 19 L-proline + 12 L-histidine + 23 L-phenylalanine + 35 L-tyrosine in the cytoplasm. r_KLMA_40509_subunit_degradation, no gene assigned.
- 4 GDP-alpha-D-mannose[Golgi] + KLMA 40509 DSB OG M1 M8[Golgi] => 4 GDP[Golgi] + KLMA 40509 DSB OG M1 M8 GNG G1[Golgi] in the Golgi. KLMA 40509 DSB OG M1 M8 GLNG Golgi N linked glycosylation I sec Och1p complex, no gene assigned.
- 4 GDP-alpha-D-mannose[Golgi] + KLMA 40509 DSB OG M1 M8 GNG G1[Golgi] => 4 GDP[Golgi] + KLMA 40509 DSB OG M1 M8 GNG G2[Golgi] in the Golgi. KLMA 40509 DSB OG M1 M8 GLNG Golgi N linked glycosylation II sec MPOLI complex, no gene assigned.
- 31.2 GDP-alpha-D-mannose[Golgi] + KLMA 40509 DSB OG M1 M8 GNG G2[Golgi] => 31.2 GDP[Golgi] + KLMA 40509 DSB OG M1 M8 GNG G3[Golgi] in the Golgi. KLMA 40509 DSB OG M1 M8 GLNG Golgi N linked glycosylation III sec MPoLII complex, no gene assigned.
- 4 GDP-alpha-D-mannose[Golgi] + KLMA 40509 DSB OG M1 M8 GNG G3[Golgi] => 4 GDP[Golgi] + KLMA 40509 DSB OG M1 M8 GNG G4[Golgi] in the Golgi. KLMA 40509 DSB OG M1 M8 GLNG Golgi N linked glycosylation II sec Mnn1p Mnn2p Mnn5p complex, no gene assigned.
- 3 GDP-alpha-D-mannose[Golgi] + KLMA 40509 DSB OG M1 M8 GNG G4[Golgi] => 3 GDP[Golgi] + KLMA 40509 DSB OG M1 M8 GNG G4 GOG G1[Golgi] in the Golgi. KLMA 40509 DSB OG M1 M8 GNG G4 GLOG Golgi O linked manosylation I sec Kre2p ktr1p ktr3p complex, no gene assigned.
- 2 GDP-alpha-D-mannose[Golgi] + KLMA 40509 DSB OG M1 M8 GNG G4 GOG G1[Golgi] => 2 GDP[Golgi] + KLMA 40509 DSB OG M1 M8 GNG G4 GOG G2[Golgi] in the Golgi. KLMA 40509 DSB OG M1 M8 GNG G4 GLOG Golgi O linked manosylation II sec Mnn1p complex, no gene assigned.
- KLMA 40509 DSB OG M1 M8 GNG G4 GOG G2[Golgi] => KLMA 40509 DSB OG M1 M8 GNG G4 GOG G2 mature[Golgi] in the Golgi. KLMA_40509_DSB_OG_M1_M8_GNG_G4_GOG_G2 Mature, no gene assigned.
- KLMA_40509_mature => KLMA_40509_folding in the endoplasmic reticulum. KLMA_40509_DSB_OG_M1_M8_GNG_G4_GOG_G2_mature_GLER3_final demand, no gene assigned.
- KLMA_40511_OG_M1_misf => KLMA_40511_OG_M1_misf_G1 in the endoplasmic reticulum. KLMA 40511 OG M1 ERAD2B, no gene assigned.
- KLMA_40511_OG_M1_misf_G1 => KLMA_40511_OG_M1_misf_G2 in the endoplasmic reticulum. KLMA_40511_OG_M1_ER no real function3, no gene assigned.
- KLMA_40511_OG_M1_misf_G2 => KLMA_40511_OG_M1_misf_G3 in the endoplasmic reticulum. KLMA_40511_OG_M1_ER no real function4, no gene assigned.
- KLMA_40511_OG_M1_misf_G3 => KLMA_40511_OG_M1_misf_G4 in the endoplasmic reticulum. KLMA 40511 OG M1 GPImisfoldII, no gene assigned.
- KLMA_40511_OG_M1_misf_G4 => KLMA_40511_OG_M1_misf_G5 in the endoplasmic reticulum. KLMA_40511_OG_M1_Survaliancecplx formation of misfoled protein_Yos9p_Hrd3p_Hrd1p_Usa1p_Der1p, no gene assigned.
- KLMA 40511 misfolding => KLMA 40511 subunit in the cytoplasm. KLMA_40511_degradation_misfolding_c, no gene assigned.
- 48 ATP + 48 H2O + KLMA 40511 subunit => 48 H+ + 48 ADP + 48 phosphate + L-glycine + 3 L-serine + 3 L-glutamate + 2 L-aspartate + 5 L-alanine + 3 L-asparagine + 3 L-arginine + 2 L-methionine + 3 L-leucine + L-valine + 3 L-isoleucine + 3 L-lysine + 3 L-proline + 2 L-phenylalanine + L-tyrosine in the cytoplasm. r_KLMA_40511_subunit_degradation, no gene assigned.
- KLMA_40511_OG_M1_misf => KLMA_40511_OG_M1_misf2 in the endoplasmic reticulum. KLMA 40511 OG M1 cycle accumulation, no gene assigned.
- 3 GDP-alpha-D-mannose[Golgi] + KLMA 40511 OG M1[Golgi] => 3 GDP[Golgi] + KLMA 40511 OG M1 GOG G1[Golgi] in the Golgi. KLMA 40511 OG M1 GLOG Golgi O linked manosylation I sec Kre2p ktr1p ktr3p complex, no gene assigned.
- 2 GDP-alpha-D-mannose[Golgi] + KLMA 40511 OG M1 GOG G1[Golgi] => 2 GDP[Golgi] + KLMA 40511 OG M1 GOG G2[Golgi] in the Golgi. KLMA 40511 OG M1 GLOG Golgi O linked manosylation II sec Mnn1p complex, no gene assigned.
- KLMA 40511 OG M1 GOG G2[Golgi] => KLMA 40511 OG M1 GOG G2 mature[Golgi] in the Golgi. KLMA_40511_OG_M1_GOG_G2 Mature, no gene assigned.
- KLMA_40528_OG_M1_M9_misf => KLMA_40528_OG_M1_M9_misf_G1 in the endoplasmic reticulum. KLMA 40528 OG M1 M9 ERAD2B, no gene assigned.
- KLMA_40528_OG_M1_M9_misf_G3 => KLMA_40528_OG_M1_M9_misf_G4 in the endoplasmic reticulum. KLMA 40528 OG M1 M9 GPImisfoldII, no gene assigned.
- KLMA_40528_OG_M1_M9_misf_G4 => KLMA_40528_OG_M1_M9_misf_G5 in the endoplasmic reticulum. KLMA_40528_OG_M1_M9_Survaliancecplx formation of misfoled protein_Yos9p_Hrd3p_Hrd1p_Usa1p_Der1p, no gene assigned.
- KLMA 40528 misfolding => KLMA 40528 subunit in the cytoplasm. KLMA_40528_degradation_misfolding_c, no gene assigned.
- 635 ATP + 635 H2O + KLMA 40528 subunit => 635 H+ + 635 ADP + 635 phosphate + 27 L-glycine + 34 L-serine + 31 L-glutamate + 12 L-glutamine + 30 L-aspartate + 29 L-alanine + 22 L-asparagine + 18 L-arginine + 27 L-threonine + 16 L-cysteine + 3 L-tryptophan + 16 L-methionine + 42 L-leucine + 37 L-valine + 28 L-isoleucine + 30 L-lysine + 21 L-proline + 18 L-histidine + 29 L-phenylalanine + 20 L-tyrosine in the cytoplasm. r_KLMA_40528_subunit_degradation, no gene assigned.
- KLMA_40528_OG_M1_M9_misf => KLMA_40528_OG_M1_M9_misf2 in the endoplasmic reticulum. KLMA 40528 OG M1 M9 cycle accumulation, no gene assigned.
- GDP-alpha-D-mannose[Golgi] + KLMA 40528 OG M1 M8[Golgi] => GDP[Golgi] + KLMA 40528 OG M1 M8 GNG G1[Golgi] in the Golgi. KLMA 40528 OG M1 M8 GLNG Golgi N linked glycosylation I sec Och1p complex, no gene assigned.
- GDP-alpha-D-mannose[Golgi] + KLMA 40528 OG M1 M8 GNG G1[Golgi] => GDP[Golgi] + KLMA 40528 OG M1 M8 GNG G2[Golgi] in the Golgi. KLMA 40528 OG M1 M8 GLNG Golgi N linked glycosylation II sec MPOLI complex, no gene assigned.
- 7.8 GDP-alpha-D-mannose[Golgi] + KLMA 40528 OG M1 M8 GNG G2[Golgi] => 7.8 GDP[Golgi] + KLMA 40528 OG M1 M8 GNG G3[Golgi] in the Golgi. KLMA 40528 OG M1 M8 GLNG Golgi N linked glycosylation III sec MPoLII complex, no gene assigned.
- GDP-alpha-D-mannose[Golgi] + KLMA 40528 OG M1 M8 GNG G3[Golgi] => GDP[Golgi] + KLMA 40528 OG M1 M8 GNG G4[Golgi] in the Golgi. KLMA 40528 OG M1 M8 GLNG Golgi N linked glycosylation II sec Mnn1p Mnn2p Mnn5p complex, no gene assigned.
- 3 GDP-alpha-D-mannose[Golgi] + KLMA 40528 OG M1 M8 GNG G4[Golgi] => 3 GDP[Golgi] + KLMA 40528 OG M1 M8 GNG G4 GOG G1[Golgi] in the Golgi. KLMA 40528 OG M1 M8 GNG G4 GLOG Golgi O linked manosylation I sec Kre2p ktr1p ktr3p complex, no gene assigned.
- 2 GDP-alpha-D-mannose[Golgi] + KLMA 40528 OG M1 M8 GNG G4 GOG G1[Golgi] => 2 GDP[Golgi] + KLMA 40528 OG M1 M8 GNG G4 GOG G2[Golgi] in the Golgi. KLMA 40528 OG M1 M8 GNG G4 GLOG Golgi O linked manosylation II sec Mnn1p complex, no gene assigned.
- KLMA 40528 OG M1 M8 GNG G4 GOG G2[Golgi] => KLMA 40528 OG M1 M8 GNG G4 GOG G2 mature[Golgi] in the Golgi. KLMA_40528_OG_M1_M8_GNG_G4_GOG_G2 Mature, no gene assigned.
- KLMA_40537_misf => KLMA_40537_misf_G1 in the endoplasmic reticulum. KLMA_40537_ERAD2B, no gene assigned.
- KLMA_40537_misf_G1 => KLMA_40537_misf_G2 in the endoplasmic reticulum. KLMA_40537_ER no real function3, no gene assigned.
- KLMA_40537_misf_G2 => KLMA_40537_misf_G3 in the endoplasmic reticulum. KLMA_40537_ER no real function4, no gene assigned.
- KLMA_40537_misf_G3 => KLMA_40537_misf_G4 in the endoplasmic reticulum. KLMA 40537 GPImisfoldII, no gene assigned.
- KLMA_40537_misf_G4 => KLMA_40537_misf_G5 in the endoplasmic reticulum. KLMA_40537_Survaliancecplx formation of misfoled protein_Yos9p_Hrd3p_Hrd1p_Usa1p_Der1p, no gene assigned.
- KLMA 40537 misf G6 => KLMA 40537 misfolding in the cytoplasm. KLMA 40537 ERAD sec Dsk2p Rad23p Uba1p complex, no gene assigned.
- KLMA 40537 misfolding => KLMA 40537 subunit in the cytoplasm. KLMA_40537_degradation_misfolding_c, no gene assigned.
- 418 ATP + 418 H2O + KLMA 40537 subunit => 418 H+ + 418 ADP + 418 phosphate + 14 L-glycine + 21 L-serine + 17 L-glutamate + 8 L-glutamine + 21 L-aspartate + 12 L-alanine + 16 L-asparagine + 13 L-arginine + 14 L-threonine + 3 L-cysteine + 7 L-tryptophan + 10 L-methionine + 40 L-leucine + 26 L-valine + 27 L-isoleucine + 26 L-lysine + 13 L-proline + 6 L-histidine + 13 L-phenylalanine + 16 L-tyrosine in the cytoplasm. r_KLMA_40537_subunit_degradation, no gene assigned.
- KLMA_40537_misf => KLMA_40537_misf2 in the endoplasmic reticulum. KLMA_40537_cycle_accumulation, no gene assigned.
- KLMA_40537[Golgi] => KLMA 40537 mature[Golgi] in the Golgi. KLMA_40537 Mature, no gene assigned.
- KLMA_40537_mature => KLMA_40537_folding in the endoplasmic reticulum. KLMA_40537_mature_GLER3_final demand, no gene assigned.
- KLMA_40539_GPI_G6_M9_misf => KLMA_40539_GPI_G6_M9_misf_G1 in the endoplasmic reticulum. KLMA 40539 GPI G6 M9 ERAD2B, no gene assigned.
- KLMA_40539_GPI_G6_M9_misf_G4 => KLMA_40539_GPI_G6_M9_misf_G5 in the endoplasmic reticulum. KLMA 40539 GPI G6 M9 sec Cue1p Ubc6p Ubc7p Hrd1p Hrd3p Der1p complex, no gene assigned.
- KLMA_40539_GPI_G6_M9_misf_G4 => KLMA_40539_GPI_G6_M9_misf_G5 in the endoplasmic reticulum. KLMA 40539 GPI G6 M9 ERADM2 sec Cue1p Ubc6p Ubc7p Doa10p complex, no gene assigned.
- KLMA 40539 misfolding => KLMA 40539 subunit in the cytoplasm. KLMA_40539_degradation_misfolding_c, no gene assigned.
- 661 ATP + 661 H2O + KLMA 40539 subunit => 661 H+ + 661 ADP + 661 phosphate + 24 L-glycine + 37 L-serine + 28 L-glutamate + 13 L-glutamine + 28 L-aspartate + 28 L-alanine + 22 L-asparagine + 18 L-arginine + 33 L-threonine + 10 L-cysteine + 5 L-tryptophan + 11 L-methionine + 53 L-leucine + 33 L-valine + 36 L-isoleucine + 37 L-lysine + 23 L-proline + 10 L-histidine + 34 L-phenylalanine + 27 L-tyrosine in the cytoplasm. r_KLMA_40539_subunit_degradation, no gene assigned.
- KLMA_40539_GPI_G6_M9_misf => KLMA_40539_GPI_G6_M9_misf2 in the endoplasmic reticulum. KLMA 40539 GPI G6 M9 cycle accumulation, no gene assigned.
- 2 GDP-alpha-D-mannose[Golgi] + KLMA 40539 GPI G6 M8[Golgi] => 2 GDP[Golgi] + KLMA 40539 GPI G6 M8 GNG G1[Golgi] in the Golgi. KLMA 40539 GPI G6 M8 GLNG Golgi N linked glycosylation I sec Och1p complex, no gene assigned.
- 2 GDP-alpha-D-mannose[Golgi] + KLMA 40539 GPI G6 M8 GNG G1[Golgi] => 2 GDP[Golgi] + KLMA 40539 GPI G6 M8 GNG G2[Golgi] in the Golgi. KLMA 40539 GPI G6 M8 GLNG Golgi N linked glycosylation II sec MPOLI complex, no gene assigned.
- 15.6 GDP-alpha-D-mannose[Golgi] + KLMA 40539 GPI G6 M8 GNG G2[Golgi] => 15.6 GDP[Golgi] + KLMA 40539 GPI G6 M8 GNG G3[Golgi] in the Golgi. KLMA 40539 GPI G6 M8 GLNG Golgi N linked glycosylation III sec MPoLII complex, no gene assigned.
- 2 GDP-alpha-D-mannose[Golgi] + KLMA 40539 GPI G6 M8 GNG G3[Golgi] => 2 GDP[Golgi] + KLMA 40539 GPI G6 M8 GNG G4[Golgi] in the Golgi. KLMA 40539 GPI G6 M8 GLNG Golgi N linked glycosylation II sec Mnn1p Mnn2p Mnn5p complex, no gene assigned.
- KLMA 40539 GPI G6 M8 GNG G4[Golgi] => KLMA 40539 GPI G6 M8 GNG G4 mature[Golgi] in the Golgi. KLMA_40539_GPI_G6_M8_GNG_G4 Mature, no gene assigned.
- KLMA_40569_M9_misf => KLMA_40569_M9_misf_G1 in the endoplasmic reticulum. KLMA 40569 M9 ERAD2B, no gene assigned.
- KLMA_40569_M9_misf_G3 => KLMA_40569_M9_misf_G4 in the endoplasmic reticulum. KLMA 40569 M9 GPImisfoldII, no gene assigned.
- KLMA_40569_M9_misf_G4 => KLMA_40569_M9_misf_G5 in the endoplasmic reticulum. KLMA_40569_M9_Survaliancecplx formation of misfoled protein_Yos9p_Hrd3p_Hrd1p_Usa1p_Der1p, no gene assigned.
- KLMA 40569 misfolding => KLMA 40569 subunit in the cytoplasm. KLMA_40569_degradation_misfolding_c, no gene assigned.
- 764 ATP + 764 H2O + KLMA 40569 subunit => 764 H+ + 764 ADP + 764 phosphate + 23 L-glycine + 56 L-serine + 23 L-glutamate + 20 L-glutamine + 32 L-aspartate + 25 L-alanine + 27 L-asparagine + 18 L-arginine + 38 L-threonine + 10 L-cysteine + 6 L-tryptophan + 8 L-methionine + 75 L-leucine + 34 L-valine + 44 L-isoleucine + 41 L-lysine + 25 L-proline + 14 L-histidine + 37 L-phenylalanine + 33 L-tyrosine in the cytoplasm. r_KLMA_40569_subunit_degradation, no gene assigned.
- KLMA_40569_M9_misf => KLMA_40569_M9_misf2 in the endoplasmic reticulum. KLMA 40569 M9 cycle accumulation, no gene assigned.
- 3 GDP-alpha-D-mannose[Golgi] + KLMA 40569 M8[Golgi] => 3 GDP[Golgi] + KLMA 40569 M8 GNG G1[Golgi] in the Golgi. KLMA 40569 M8 GLNG Golgi N linked glycosylation I sec Och1p complex, no gene assigned.
- 3 GDP-alpha-D-mannose[Golgi] + KLMA 40569 M8 GNG G1[Golgi] => 3 GDP[Golgi] + KLMA 40569 M8 GNG G2[Golgi] in the Golgi. KLMA 40569 M8 GLNG Golgi N linked glycosylation II sec MPOLI complex, no gene assigned.
- 23.4 GDP-alpha-D-mannose[Golgi] + KLMA 40569 M8 GNG G2[Golgi] => 23.4 GDP[Golgi] + KLMA 40569 M8 GNG G3[Golgi] in the Golgi. KLMA 40569 M8 GLNG Golgi N linked glycosylation III sec MPoLII complex, no gene assigned.
- 3 GDP-alpha-D-mannose[Golgi] + KLMA 40569 M8 GNG G3[Golgi] => 3 GDP[Golgi] + KLMA 40569 M8 GNG G4[Golgi] in the Golgi. KLMA 40569 M8 GLNG Golgi N linked glycosylation II sec Mnn1p Mnn2p Mnn5p complex, no gene assigned.
- KLMA 40569 M8 GNG G4[Golgi] => KLMA 40569 M8 GNG G4 mature[Golgi] in the Golgi. KLMA_40569_M8_GNG_G4 Mature, no gene assigned.
- KLMA_40573_misf => KLMA_40573_misf_G1 in the endoplasmic reticulum. KLMA_40573_ERAD2B, no gene assigned.
- KLMA_40573_misf_G1 => KLMA_40573_misf_G2 in the endoplasmic reticulum. KLMA_40573_ER no real function3, no gene assigned.
- KLMA_40573_misf_G2 => KLMA_40573_misf_G3 in the endoplasmic reticulum. KLMA_40573_ER no real function4, no gene assigned.
- KLMA_40573_misf_G3 => KLMA_40573_misf_G4 in the endoplasmic reticulum. KLMA 40573 GPImisfoldII, no gene assigned.
- KLMA_40573_misf_G4 => KLMA_40573_misf_G5 in the endoplasmic reticulum. KLMA 40573 sec Cue1p Ubc6p Ubc7p Hrd1p Hrd3p Der1p complex, no gene assigned.
- KLMA_40573_misf_G4 => KLMA_40573_misf_G5 in the endoplasmic reticulum. KLMA_40573_ERADM2_sec_Cue1p_Ubc6p_Ubc7p_Doa10p_complex, no gene assigned.
- KLMA 40573 misf G6 => KLMA 40573 misfolding in the cytoplasm. KLMA 40573 ERAD sec Dsk2p Rad23p Uba1p complex, no gene assigned.
- KLMA 40573 misfolding => KLMA 40573 subunit in the cytoplasm. KLMA_40573_degradation_misfolding_c, no gene assigned.
- 1102 ATP + 1102 H2O + KLMA 40573 subunit => 1102 H+ + 1102 ADP + 1102 phosphate + 40 L-glycine + 71 L-serine + 59 L-glutamate + 47 L-glutamine + 39 L-aspartate + 44 L-alanine + 45 L-asparagine + 50 L-arginine + 55 L-threonine + 13 L-cysteine + 8 L-tryptophan + 21 L-methionine + 96 L-leucine + 50 L-valine + 51 L-isoleucine + 37 L-lysine + 39 L-proline + 22 L-histidine + 35 L-phenylalanine + 27 L-tyrosine in the cytoplasm. r_KLMA_40573_subunit_degradation, no gene assigned.
- KLMA_40573_misf => KLMA_40573_misf2 in the endoplasmic reticulum. KLMA_40573_cycle_accumulation, no gene assigned.
- KLMA_40573[Golgi] => KLMA 40573 mature[Golgi] in the Golgi. KLMA_40573 Mature, no gene assigned.
- KLMA_40573_mature => KLMA_40573_folding in the endoplasmic reticulum. KLMA_40573_mature_GLER3_final demand, no gene assigned.
- KLMA_40583_M9_misf => KLMA_40583_M9_misf_G1 in the endoplasmic reticulum. KLMA 40583 M9 ERAD2B, no gene assigned.
- KLMA_40583_M9_misf_G3 => KLMA_40583_M9_misf_G4 in the endoplasmic reticulum. KLMA 40583 M9 GPImisfoldII, no gene assigned.
- KLMA_40583_M9_misf_G4 => KLMA_40583_M9_misf_G5 in the endoplasmic reticulum. KLMA_40583_M9_Survaliancecplx formation of misfoled protein_Yos9p_Hrd3p_Hrd1p_Usa1p_Der1p, no gene assigned.
- KLMA 40583 misfolding => KLMA 40583 subunit in the cytoplasm. KLMA_40583_degradation_misfolding_c, no gene assigned.
- 708 ATP + 708 H2O + KLMA 40583 subunit => 708 H+ + 708 ADP + 708 phosphate + 41 L-glycine + 41 L-serine + 30 L-glutamate + 16 L-glutamine + 31 L-aspartate + 28 L-alanine + 30 L-asparagine + 15 L-arginine + 36 L-threonine + 9 L-cysteine + 3 L-tryptophan + 13 L-methionine + 54 L-leucine + 45 L-valine + 30 L-isoleucine + 47 L-lysine + 25 L-proline + 13 L-histidine + 16 L-phenylalanine + 23 L-tyrosine in the cytoplasm. r_KLMA_40583_subunit_degradation, no gene assigned.
- KLMA_40583_M9_misf => KLMA_40583_M9_misf2 in the endoplasmic reticulum. KLMA 40583 M9 cycle accumulation, no gene assigned.
- 6 GDP-alpha-D-mannose[Golgi] + KLMA 40583 M8[Golgi] => 6 GDP[Golgi] + KLMA 40583 M8 GNG G1[Golgi] in the Golgi. KLMA 40583 M8 GLNG Golgi N linked glycosylation I sec Och1p complex, no gene assigned.
- 6 GDP-alpha-D-mannose[Golgi] + KLMA 40583 M8 GNG G1[Golgi] => 6 GDP[Golgi] + KLMA 40583 M8 GNG G2[Golgi] in the Golgi. KLMA 40583 M8 GLNG Golgi N linked glycosylation II sec MPOLI complex, no gene assigned.
- 46.8 GDP-alpha-D-mannose[Golgi] + KLMA 40583 M8 GNG G2[Golgi] => 46.8 GDP[Golgi] + KLMA 40583 M8 GNG G3[Golgi] in the Golgi. KLMA 40583 M8 GLNG Golgi N linked glycosylation III sec MPoLII complex, no gene assigned.
- 6 GDP-alpha-D-mannose[Golgi] + KLMA 40583 M8 GNG G3[Golgi] => 6 GDP[Golgi] + KLMA 40583 M8 GNG G4[Golgi] in the Golgi. KLMA 40583 M8 GLNG Golgi N linked glycosylation II sec Mnn1p Mnn2p Mnn5p complex, no gene assigned.
- KLMA 40583 M8 GNG G4[Golgi] => KLMA 40583 M8 GNG G4 mature[Golgi] in the Golgi. KLMA_40583_M8_GNG_G4 Mature, no gene assigned.
- KLMA 40588 peptide => KLMA 40588 folding in the nucleus. KLMA_40588 folding into n, no gene assigned.
- KLMA 40588 folding => KLMA 40588 misfolding in the nucleus. KLMA_40588 Misfolding, no gene assigned.
- KLMA 40588 misfolding => KLMA 40588 subunit in the nucleus. KLMA_40588 Misfolding, no gene assigned.
- KLMA_40592_M9_misf => KLMA_40592_M9_misf_G1 in the endoplasmic reticulum. KLMA 40592 M9 ERAD2B, no gene assigned.
- KLMA_40592_M9_misf_G3 => KLMA_40592_M9_misf_G4 in the endoplasmic reticulum. KLMA 40592 M9 GPImisfoldII, no gene assigned.
- KLMA_40592_M9_misf_G4 => KLMA_40592_M9_misf_G5 in the endoplasmic reticulum. KLMA 40592 M9 sec Cue1p Ubc6p Ubc7p Hrd1p Hrd3p Der1p complex, no gene assigned.
- KLMA_40592_M9_misf_G4 => KLMA_40592_M9_misf_G5 in the endoplasmic reticulum. KLMA 40592 M9 ERADM2 sec Cue1p Ubc6p Ubc7p Doa10p complex, no gene assigned.
- KLMA 40592 misfolding => KLMA 40592 subunit in the cytoplasm. KLMA_40592_degradation_misfolding_c, no gene assigned.
- 405 ATP + 405 H2O + KLMA 40592 subunit => 405 H+ + 405 ADP + 405 phosphate + 19 L-glycine + 23 L-serine + 17 L-glutamate + 13 L-glutamine + 14 L-aspartate + 13 L-alanine + 10 L-asparagine + 6 L-arginine + 11 L-threonine + 4 L-cysteine + 2 L-tryptophan + 9 L-methionine + 24 L-leucine + 29 L-valine + 26 L-isoleucine + 22 L-lysine + 14 L-proline + 7 L-histidine + 34 L-phenylalanine + 16 L-tyrosine in the cytoplasm. r_KLMA_40592_subunit_degradation, no gene assigned.
- KLMA_40592_M9_misf => KLMA_40592_M9_misf2 in the endoplasmic reticulum. KLMA 40592 M9 cycle accumulation, no gene assigned.
- 2 GDP-alpha-D-mannose[Golgi] + KLMA 40592 M8[Golgi] => 2 GDP[Golgi] + KLMA 40592 M8 GNG G1[Golgi] in the Golgi. KLMA 40592 M8 GLNG Golgi N linked glycosylation I sec Och1p complex, no gene assigned.
- 2 GDP-alpha-D-mannose[Golgi] + KLMA 40592 M8 GNG G1[Golgi] => 2 GDP[Golgi] + KLMA 40592 M8 GNG G2[Golgi] in the Golgi. KLMA 40592 M8 GLNG Golgi N linked glycosylation II sec MPOLI complex, no gene assigned.
- 15.6 GDP-alpha-D-mannose[Golgi] + KLMA 40592 M8 GNG G2[Golgi] => 15.6 GDP[Golgi] + KLMA 40592 M8 GNG G3[Golgi] in the Golgi. KLMA 40592 M8 GLNG Golgi N linked glycosylation III sec MPoLII complex, no gene assigned.
- 2 GDP-alpha-D-mannose[Golgi] + KLMA 40592 M8 GNG G3[Golgi] => 2 GDP[Golgi] + KLMA 40592 M8 GNG G4[Golgi] in the Golgi. KLMA 40592 M8 GLNG Golgi N linked glycosylation II sec Mnn1p Mnn2p Mnn5p complex, no gene assigned.
- KLMA 40592 M8 GNG G4[Golgi] => KLMA 40592 M8 GNG G4 mature[Golgi] in the Golgi. KLMA_40592_M8_GNG_G4 Mature, no gene assigned.
- KLMA 40624 peptide => KLMA 40624 folding in the mitochondrion. KLMA_40624 folding into m, no gene assigned.
- KLMA 40624 folding => KLMA 40624 misfolding in the mitochondrion. KLMA_40624 Misfolding, no gene assigned.
- KLMA 40624 misfolding => KLMA 40624 subunit in the mitochondrion. KLMA_40624 Misfolding, no gene assigned.
- KLMA_40627_M9_misf => KLMA_40627_M9_misf_G1 in the endoplasmic reticulum. KLMA 40627 M9 ERAD2B, no gene assigned.
- KLMA_40627_M9_misf_G3 => KLMA_40627_M9_misf_G4 in the endoplasmic reticulum. KLMA 40627 M9 GPImisfoldII, no gene assigned.
- KLMA_40627_M9_misf_G4 => KLMA_40627_M9_misf_G5 in the endoplasmic reticulum. KLMA_40627_M9_Survaliancecplx formation of misfoled protein_Yos9p_Hrd3p_Hrd1p_Usa1p_Der1p, no gene assigned.
- KLMA 40627 misfolding => KLMA 40627 subunit in the cytoplasm. KLMA_40627_degradation_misfolding_c, no gene assigned.
- 781 ATP + 781 H2O + KLMA 40627 subunit => 781 H+ + 781 ADP + 781 phosphate + 33 L-glycine + 59 L-serine + 18 L-glutamate + 14 L-glutamine + 20 L-aspartate + 50 L-alanine + 19 L-asparagine + 22 L-arginine + 36 L-threonine + 11 L-cysteine + 14 L-tryptophan + 16 L-methionine + 66 L-leucine + 51 L-valine + 44 L-isoleucine + 26 L-lysine + 22 L-proline + 8 L-histidine + 44 L-phenylalanine + 29 L-tyrosine in the cytoplasm. r_KLMA_40627_subunit_degradation, no gene assigned.
- KLMA_40627_M9_misf => KLMA_40627_M9_misf2 in the endoplasmic reticulum. KLMA 40627 M9 cycle accumulation, no gene assigned.
- 3 GDP-alpha-D-mannose[Golgi] + KLMA 40627 M8[Golgi] => 3 GDP[Golgi] + KLMA 40627 M8 GNG G1[Golgi] in the Golgi. KLMA 40627 M8 GLNG Golgi N linked glycosylation I sec Och1p complex, no gene assigned.
- 3 GDP-alpha-D-mannose[Golgi] + KLMA 40627 M8 GNG G1[Golgi] => 3 GDP[Golgi] + KLMA 40627 M8 GNG G2[Golgi] in the Golgi. KLMA 40627 M8 GLNG Golgi N linked glycosylation II sec MPOLI complex, no gene assigned.
- 23.4 GDP-alpha-D-mannose[Golgi] + KLMA 40627 M8 GNG G2[Golgi] => 23.4 GDP[Golgi] + KLMA 40627 M8 GNG G3[Golgi] in the Golgi. KLMA 40627 M8 GLNG Golgi N linked glycosylation III sec MPoLII complex, no gene assigned.
- 3 GDP-alpha-D-mannose[Golgi] + KLMA 40627 M8 GNG G3[Golgi] => 3 GDP[Golgi] + KLMA 40627 M8 GNG G4[Golgi] in the Golgi. KLMA 40627 M8 GLNG Golgi N linked glycosylation II sec Mnn1p Mnn2p Mnn5p complex, no gene assigned.
- KLMA 40627 M8 GNG G4[Golgi] => KLMA 40627 M8 GNG G4 mature[Golgi] in the Golgi. KLMA_40627_M8_GNG_G4 Mature, no gene assigned.
- KLMA_50001_M9_misf => KLMA_50001_M9_misf_G1 in the endoplasmic reticulum. KLMA 50001 M9 ERAD2B, no gene assigned.
- KLMA_50001_M9_misf_G3 => KLMA_50001_M9_misf_G4 in the endoplasmic reticulum. KLMA 50001 M9 GPImisfoldII, no gene assigned.
- KLMA_50001_M9_misf_G4 => KLMA_50001_M9_misf_G5 in the endoplasmic reticulum. KLMA_50001_M9_Survaliancecplx formation of misfoled protein_Yos9p_Hrd3p_Hrd1p_Usa1p_Der1p, no gene assigned.
- KLMA 50001 misfolding => KLMA 50001 subunit in the cytoplasm. KLMA_50001_degradation_misfolding_c, no gene assigned.
- 709 ATP + 709 H2O + KLMA 50001 subunit => 709 H+ + 709 ADP + 709 phosphate + 48 L-glycine + 44 L-serine + 20 L-glutamate + 16 L-glutamine + 13 L-aspartate + 54 L-alanine + 18 L-asparagine + 13 L-arginine + 25 L-threonine + 10 L-cysteine + 4 L-tryptophan + 21 L-methionine + 57 L-leucine + 55 L-valine + 41 L-isoleucine + 27 L-lysine + 15 L-proline + 7 L-histidine + 38 L-phenylalanine + 21 L-tyrosine in the cytoplasm. r_KLMA_50001_subunit_degradation, no gene assigned.
- KLMA_50001_M9_misf => KLMA_50001_M9_misf2 in the endoplasmic reticulum. KLMA 50001 M9 cycle accumulation, no gene assigned.
- 3 GDP-alpha-D-mannose[Golgi] + KLMA 50001 M8[Golgi] => 3 GDP[Golgi] + KLMA 50001 M8 GNG G1[Golgi] in the Golgi. KLMA 50001 M8 GLNG Golgi N linked glycosylation I sec Och1p complex, no gene assigned.
- 3 GDP-alpha-D-mannose[Golgi] + KLMA 50001 M8 GNG G1[Golgi] => 3 GDP[Golgi] + KLMA 50001 M8 GNG G2[Golgi] in the Golgi. KLMA 50001 M8 GLNG Golgi N linked glycosylation II sec MPOLI complex, no gene assigned.
- 23.4 GDP-alpha-D-mannose[Golgi] + KLMA 50001 M8 GNG G2[Golgi] => 23.4 GDP[Golgi] + KLMA 50001 M8 GNG G3[Golgi] in the Golgi. KLMA 50001 M8 GLNG Golgi N linked glycosylation III sec MPoLII complex, no gene assigned.
- 3 GDP-alpha-D-mannose[Golgi] + KLMA 50001 M8 GNG G3[Golgi] => 3 GDP[Golgi] + KLMA 50001 M8 GNG G4[Golgi] in the Golgi. KLMA 50001 M8 GLNG Golgi N linked glycosylation II sec Mnn1p Mnn2p Mnn5p complex, no gene assigned.
- KLMA 50001 M8 GNG G4[Golgi] => KLMA 50001 M8 GNG G4 mature[Golgi] in the Golgi. KLMA_50001_M8_GNG_G4 Mature, no gene assigned.
- KLMA 50012 peptide => KLMA 50012 folding in the mitochondrion. KLMA_50012 folding into m, no gene assigned.
- KLMA 50012 folding => KLMA 50012 misfolding in the mitochondrion. KLMA_50012 Misfolding, no gene assigned.
- KLMA 50012 misfolding => KLMA 50012 subunit in the mitochondrion. KLMA_50012 Misfolding, no gene assigned.
- KLMA_50020_M9_misf => KLMA_50020_M9_misf_G1 in the endoplasmic reticulum. KLMA 50020 M9 ERAD2B, no gene assigned.
- KLMA_50020_M9_misf_G3 => KLMA_50020_M9_misf_G4 in the endoplasmic reticulum. KLMA 50020 M9 GPImisfoldII, no gene assigned.
- KLMA_50020_M9_misf_G4 => KLMA_50020_M9_misf_G5 in the endoplasmic reticulum. KLMA_50020_M9_Survaliancecplx formation of misfoled protein_Yos9p_Hrd3p_Hrd1p_Usa1p_Der1p, no gene assigned.
- KLMA 50020 misfolding => KLMA 50020 subunit in the cytoplasm. KLMA_50020_degradation_misfolding_c, no gene assigned.
- 802 ATP + 802 H2O + KLMA 50020 subunit => 802 H+ + 802 ADP + 802 phosphate + 41 L-glycine + 40 L-serine + 22 L-glutamate + 14 L-glutamine + 26 L-aspartate + 34 L-alanine + 33 L-asparagine + 21 L-arginine + 30 L-threonine + 19 L-cysteine + 18 L-tryptophan + 19 L-methionine + 75 L-leucine + 33 L-valine + 56 L-isoleucine + 29 L-lysine + 22 L-proline + 17 L-histidine + 33 L-phenylalanine + 36 L-tyrosine in the cytoplasm. r_KLMA_50020_subunit_degradation, no gene assigned.
- KLMA_50020_M9_misf => KLMA_50020_M9_misf2 in the endoplasmic reticulum. KLMA 50020 M9 cycle accumulation, no gene assigned.
- 7 GDP-alpha-D-mannose[Golgi] + KLMA 50020 M8[Golgi] => 7 GDP[Golgi] + KLMA 50020 M8 GNG G1[Golgi] in the Golgi. KLMA 50020 M8 GLNG Golgi N linked glycosylation I sec Och1p complex, no gene assigned.
- 7 GDP-alpha-D-mannose[Golgi] + KLMA 50020 M8 GNG G1[Golgi] => 7 GDP[Golgi] + KLMA 50020 M8 GNG G2[Golgi] in the Golgi. KLMA 50020 M8 GLNG Golgi N linked glycosylation II sec MPOLI complex, no gene assigned.
- 54.6 GDP-alpha-D-mannose[Golgi] + KLMA 50020 M8 GNG G2[Golgi] => 54.6 GDP[Golgi] + KLMA 50020 M8 GNG G3[Golgi] in the Golgi. KLMA 50020 M8 GLNG Golgi N linked glycosylation III sec MPoLII complex, no gene assigned.
- 7 GDP-alpha-D-mannose[Golgi] + KLMA 50020 M8 GNG G3[Golgi] => 7 GDP[Golgi] + KLMA 50020 M8 GNG G4[Golgi] in the Golgi. KLMA 50020 M8 GLNG Golgi N linked glycosylation II sec Mnn1p Mnn2p Mnn5p complex, no gene assigned.
- KLMA 50020 M8 GNG G4[Golgi] => KLMA 50020 M8 GNG G4 mature[Golgi] in the Golgi. KLMA_50020_M8_GNG_G4 Mature, no gene assigned.
- KLMA_50032_OG_M1_M9_misf => KLMA_50032_OG_M1_M9_misf_G1 in the endoplasmic reticulum. KLMA 50032 OG M1 M9 ERAD2B, no gene assigned.
- KLMA_50032_OG_M1_M9_misf_G3 => KLMA_50032_OG_M1_M9_misf_G4 in the endoplasmic reticulum. KLMA 50032 OG M1 M9 GPImisfoldII, no gene assigned.
- KLMA_50032_OG_M1_M9_misf_G4 => KLMA_50032_OG_M1_M9_misf_G5 in the endoplasmic reticulum. KLMA_50032_OG_M1_M9_Survaliancecplx formation of misfoled protein_Yos9p_Hrd3p_Hrd1p_Usa1p_Der1p, no gene assigned.
- KLMA 50032 misfolding => KLMA 50032 subunit in the cytoplasm. KLMA_50032_degradation_misfolding_c, no gene assigned.
- 692 ATP + 692 H2O + KLMA 50032 subunit => 692 H+ + 692 ADP + 692 phosphate + 47 L-glycine + 42 L-serine + 25 L-glutamate + 21 L-glutamine + 15 L-aspartate + 40 L-alanine + 22 L-asparagine + 15 L-arginine + 28 L-threonine + 10 L-cysteine + 13 L-tryptophan + 19 L-methionine + 41 L-leucine + 40 L-valine + 52 L-isoleucine + 24 L-lysine + 21 L-proline + 5 L-histidine + 37 L-phenylalanine + 17 L-tyrosine in the cytoplasm. r_KLMA_50032_subunit_degradation, no gene assigned.
- KLMA_50032_OG_M1_M9_misf => KLMA_50032_OG_M1_M9_misf2 in the endoplasmic reticulum. KLMA 50032 OG M1 M9 cycle accumulation, no gene assigned.
- 2 GDP-alpha-D-mannose[Golgi] + KLMA 50032 OG M1 M8[Golgi] => 2 GDP[Golgi] + KLMA 50032 OG M1 M8 GNG G1[Golgi] in the Golgi. KLMA 50032 OG M1 M8 GLNG Golgi N linked glycosylation I sec Och1p complex, no gene assigned.
- 2 GDP-alpha-D-mannose[Golgi] + KLMA 50032 OG M1 M8 GNG G1[Golgi] => 2 GDP[Golgi] + KLMA 50032 OG M1 M8 GNG G2[Golgi] in the Golgi. KLMA 50032 OG M1 M8 GLNG Golgi N linked glycosylation II sec MPOLI complex, no gene assigned.
- 15.6 GDP-alpha-D-mannose[Golgi] + KLMA 50032 OG M1 M8 GNG G2[Golgi] => 15.6 GDP[Golgi] + KLMA 50032 OG M1 M8 GNG G3[Golgi] in the Golgi. KLMA 50032 OG M1 M8 GLNG Golgi N linked glycosylation III sec MPoLII complex, no gene assigned.
- 2 GDP-alpha-D-mannose[Golgi] + KLMA 50032 OG M1 M8 GNG G3[Golgi] => 2 GDP[Golgi] + KLMA 50032 OG M1 M8 GNG G4[Golgi] in the Golgi. KLMA 50032 OG M1 M8 GLNG Golgi N linked glycosylation II sec Mnn1p Mnn2p Mnn5p complex, no gene assigned.
- 3 GDP-alpha-D-mannose[Golgi] + KLMA 50032 OG M1 M8 GNG G4[Golgi] => 3 GDP[Golgi] + KLMA 50032 OG M1 M8 GNG G4 GOG G1[Golgi] in the Golgi. KLMA 50032 OG M1 M8 GNG G4 GLOG Golgi O linked manosylation I sec Kre2p ktr1p ktr3p complex, no gene assigned.
- 2 GDP-alpha-D-mannose[Golgi] + KLMA 50032 OG M1 M8 GNG G4 GOG G1[Golgi] => 2 GDP[Golgi] + KLMA 50032 OG M1 M8 GNG G4 GOG G2[Golgi] in the Golgi. KLMA 50032 OG M1 M8 GNG G4 GLOG Golgi O linked manosylation II sec Mnn1p complex, no gene assigned.
- KLMA 50032 OG M1 M8 GNG G4 GOG G2[Golgi] => KLMA 50032 OG M1 M8 GNG G4 GOG G2 mature[Golgi] in the Golgi. KLMA_50032_OG_M1_M8_GNG_G4_GOG_G2 Mature, no gene assigned.
- KLMA_50040_misf => KLMA_50040_misf_G1 in the endoplasmic reticulum. KLMA_50040_ERAD2B, no gene assigned.
- KLMA_50040_misf_G1 => KLMA_50040_misf_G2 in the endoplasmic reticulum. KLMA_50040_ER no real function3, no gene assigned.
- KLMA_50040_misf_G2 => KLMA_50040_misf_G3 in the endoplasmic reticulum. KLMA_50040_ER no real function4, no gene assigned.
- KLMA_50040_misf_G3 => KLMA_50040_misf_G4 in the endoplasmic reticulum. KLMA 50040 GPImisfoldII, no gene assigned.
- KLMA_50040_misf_G4 => KLMA_50040_misf_G5 in the endoplasmic reticulum. KLMA_50040_Survaliancecplx formation of misfoled protein_Yos9p_Hrd3p_Hrd1p_Usa1p_Der1p, no gene assigned.
- KLMA 50040 misf G6 => KLMA 50040 misfolding in the cytoplasm. KLMA 50040 ERAD sec Dsk2p Rad23p Uba1p complex, no gene assigned.
- KLMA 50040 misfolding => KLMA 50040 subunit in the cytoplasm. KLMA_50040_degradation_misfolding_c, no gene assigned.
- 755 ATP + 755 H2O + KLMA 50040 subunit => 755 H+ + 755 ADP + 755 phosphate + 46 L-glycine + 56 L-serine + 18 L-glutamate + 13 L-glutamine + 24 L-aspartate + 36 L-alanine + 29 L-asparagine + 17 L-arginine + 34 L-threonine + 21 L-cysteine + 8 L-tryptophan + 20 L-methionine + 55 L-leucine + 46 L-valine + 49 L-isoleucine + 24 L-lysine + 21 L-proline + 7 L-histidine + 39 L-phenylalanine + 19 L-tyrosine in the cytoplasm. r_KLMA_50040_subunit_degradation, no gene assigned.
- KLMA_50040_misf => KLMA_50040_misf2 in the endoplasmic reticulum. KLMA_50040_cycle_accumulation, no gene assigned.
- KLMA_50040[Golgi] => KLMA 50040 mature[Golgi] in the Golgi. KLMA_50040 Mature, no gene assigned.
- KLMA_50049_misf => KLMA_50049_misf_G1 in the endoplasmic reticulum. KLMA_50049_ERAD2B, no gene assigned.
- KLMA_50049_misf_G1 => KLMA_50049_misf_G2 in the endoplasmic reticulum. KLMA_50049_ER no real function3, no gene assigned.
- KLMA_50049_misf_G2 => KLMA_50049_misf_G3 in the endoplasmic reticulum. KLMA_50049_ER no real function4, no gene assigned.
- KLMA_50049_misf_G3 => KLMA_50049_misf_G4 in the endoplasmic reticulum. KLMA 50049 GPImisfoldII, no gene assigned.
- KLMA_50049_misf_G4 => KLMA_50049_misf_G5 in the endoplasmic reticulum. KLMA_50049_Survaliancecplx formation of misfoled protein_Yos9p_Hrd3p_Hrd1p_Usa1p_Der1p, no gene assigned.
- KLMA 50049 misf G6 => KLMA 50049 misfolding in the cytoplasm. KLMA 50049 ERAD sec Dsk2p Rad23p Uba1p complex, no gene assigned.
- KLMA 50049 misfolding => KLMA 50049 subunit in the cytoplasm. KLMA_50049_degradation_misfolding_c, no gene assigned.
- 777 ATP + 777 H2O + KLMA 50049 subunit => 777 H+ + 777 ADP + 777 phosphate + 44 L-glycine + 54 L-serine + 21 L-glutamate + 19 L-glutamine + 19 L-aspartate + 39 L-alanine + 38 L-asparagine + 20 L-arginine + 29 L-threonine + 11 L-cysteine + 14 L-tryptophan + 19 L-methionine + 55 L-leucine + 37 L-valine + 53 L-isoleucine + 25 L-lysine + 25 L-proline + 5 L-histidine + 43 L-phenylalanine + 29 L-tyrosine in the cytoplasm. r_KLMA_50049_subunit_degradation, no gene assigned.
- KLMA_50049_misf => KLMA_50049_misf2 in the endoplasmic reticulum. KLMA_50049_cycle_accumulation, no gene assigned.
- KLMA_50049[Golgi] => KLMA 50049 mature[Golgi] in the Golgi. KLMA_50049 Mature, no gene assigned.
- KLMA 50050 peptide => KLMA 50050 folding in the mitochondrion. KLMA_50050 folding into m, no gene assigned.
- KLMA 50050 folding => KLMA 50050 misfolding in the mitochondrion. KLMA_50050 Misfolding, no gene assigned.
- KLMA 50050 misfolding => KLMA 50050 subunit in the mitochondrion. KLMA_50050 Misfolding, no gene assigned.
- KLMA_50065_misf => KLMA_50065_misf_G1 in the endoplasmic reticulum. KLMA_50065_ERAD2B, no gene assigned.
- KLMA_50065_misf_G1 => KLMA_50065_misf_G2 in the endoplasmic reticulum. KLMA_50065_ER no real function3, no gene assigned.